AGORA2 Staphylococcus aureus subsp aureus CIG1165: Transport, extracellular (part 2 of 2)
Organism: Staphylococcus aureus subsp aureus CIG1165
181 reactions and 146 genes.

87. Glycyl-L-methionine transport via ABC system
   ATP [cytosol] + Glycyl-L-methionine [extracellular space] + Water [cytosol] -> ADP [cytosol] + Glycyl-L-methionine [cytosol] + proton [cytosol] + hydrogenphosphate [cytosol]
   Genes: (DH41_RS11575 or DH41_RS11555) or (DH41_RS11585 or DH41_RS11545) or (DH41_RS11570 or DH41_RS11550) or DH41_RS05955 or (DH41_RS08230 or DH41_RS11565 or DH41_RS11560)

88. Glycyl-L-phenylalanine transport via ABC system
   ATP [cytosol] + Glycylphenylalanine [extracellular space] + Water [cytosol] -> ADP [cytosol] + Glycylphenylalanine [cytosol] + proton [cytosol] + hydrogenphosphate [cytosol]
   Genes: (DH41_RS11555 or DH41_RS11575) or (DH41_RS11545 or DH41_RS11585) or (DH41_RS11570 or DH41_RS11550) or DH41_RS05955 or (DH41_RS11560 or DH41_RS11565 or DH41_RS08230)

89. Glycyl-L-proline transport via ABC system
   ATP [cytosol] + Glycylproline [extracellular space] + Water [cytosol] -> ADP [cytosol] + Glycylproline [cytosol] + proton [cytosol] + hydrogenphosphate [cytosol]
   Genes: (DH41_RS11575 or DH41_RS11555) or (DH41_RS11585 or DH41_RS11545) or (DH41_RS11570 or DH41_RS11550) or DH41_RS05955 or (DH41_RS11560 or DH41_RS11565 or DH41_RS08230)

90. Glycyl-L-tyrosine transport via ABC system
   ATP [cytosol] + Glycyl-L-tyrosine [extracellular space] + Water [cytosol] -> ADP [cytosol] + Glycyl-L-tyrosine [cytosol] + proton [cytosol] + hydrogenphosphate [cytosol]
   Genes: (DH41_RS11575 or DH41_RS11555) or (DH41_RS11545 or DH41_RS11585) or (DH41_RS11550 or DH41_RS11570) or DH41_RS05955 or (DH41_RS11565 or DH41_RS11560 or DH41_RS08230)

91. Glycine Reversible Transport via Proton Symport
   Glycine [extracellular space] + proton [extracellular space] <-> Glycine [cytosol] + proton [cytosol]
   Genes: 931434.3.2232_7.peg or 931434.3.267_7.peg

92. H2O Transport via Diffusion
   Water [extracellular space] <-> Water [cytosol]

93. h2s transport (diffusion)
   Hydrogen sulfide [extracellular space] <-> Hydrogen sulfide [cytosol]

94. Heme transport via ABC system, EC 3.6.3.41
   ATP [cytosol] + Water [cytosol] + Protoheme [extracellular space] -> ADP [cytosol] + proton [cytosol] + Protoheme [cytosol] + hydrogenphosphate [cytosol]
   Genes: DH41_RS04540 and DH41_RS04545 and (DH41_RS04550 or DH41_RS07650 or DH41_RS11780)

95. Mercury (Hg+2) ABC transporter
   ATP [cytosol] + Water [cytosol] + Hg2+ [cytosol] -> ADP [cytosol] + proton [cytosol] + Hg2+ [extracellular space] + hydrogenphosphate [cytosol]
   Genes: DH41_RS06385

96. Transport of L-Histidine by Y+ Transporter
   L-histidine [cytosol] <-> L-histidine [extracellular space]
   Genes: 931434.3.147_16.peg

97. L-isoleucine reversible transport via proton symport
   proton [extracellular space] + L-isoleucine [extracellular space] <-> proton [cytosol] + L-isoleucine [cytosol]
   Genes: DH41_RS08570 or DH41_RS13645 or DH41_RS07990

98. Inosine Transport in via Proton Symport, Reversible
   proton [extracellular space] + Inosine [extracellular space] <-> proton [cytosol] + Inosine [cytosol]
   Genes: DH41_RS09330

99. Lactose transport via PEP:Pyr PTS, EC 2.8.3.1
   Lactose [extracellular space] + Phosphoenolpyruvate [cytosol] -> Lactose 6-phosphate [cytosol] + Pyruvate [cytosol]
   Genes: DH41_RS04615 or DH41_RS04620 or DH41_RS04615

100. L-leucine reversible transport via proton symport
   proton [extracellular space] + L-leucine [extracellular space] <-> proton [cytosol] + L-leucine [cytosol]
   Genes: DH41_RS07990 or DH41_RS13645 or DH41_RS08570

101. L-lysine transport out via proton antiport (cytoplasm to extracellular)
   proton [extracellular space] + L-lysine [cytosol] -> proton [cytosol] + L-lysine [extracellular space]
   Genes: DH41_RS10690

102. L-Lactate Reversible Transport via Proton Symport
   proton [extracellular space] + L-lactate [extracellular space] <-> proton [cytosol] + L-lactate [cytosol]
   Genes: DH41_RS05465 or DH41_RS07625

103. na1[c]/malate symporter
   L-malate [extracellular space] + Sodium [extracellular space] <-> L-malate [cytosol] + Sodium [cytosol]
   Genes: DH41_RS07060

104. L-malate reversible transport via proton symport
   proton [extracellular space] + L-malate [extracellular space] <-> proton [cytosol] + L-malate [cytosol]
   Genes: DH41_RS07060

105. maltohexaose transport via ABC system
   ATP [cytosol] + Water [cytosol] + Maltohexaose [extracellular space] -> ADP [cytosol] + proton [cytosol] + Maltohexaose [cytosol] + hydrogenphosphate [cytosol]
   Genes: DH41_RS08125 or DH41_RS08130 or DH41_RS08115 or DH41_RS08120

106. Maltotriose transport via ABC system, EC 3.6.3
   ATP [cytosol] + Water [cytosol] + maltotriose [extracellular space] -> ADP [cytosol] + proton [cytosol] + maltotriose [cytosol] + hydrogenphosphate [cytosol]
   Genes: DH41_RS08130 and DH41_RS08115 and DH41_RS08120 and DH41_RS08125

107. maltose transport via ABC system, EC 3.6.3.19
   ATP [cytosol] + Water [cytosol] + Maltose [extracellular space] -> ADP [cytosol] + proton [cytosol] + Maltose [cytosol] + hydrogenphosphate [cytosol]
   Genes: DH41_RS08115 or DH41_RS08115 or (DH41_RS08120 and DH41_RS08125 and DH41_RS08130)

108. maltose transport via PEP:Pyr PTS
   Maltose [extracellular space] + Phosphoenolpyruvate [cytosol] -> Maltose 6-phosphate [cytosol] + Pyruvate [cytosol]
   Genes: unknown gene and DH41_RS12005 and DH41_RS08255 and DH41_RS08255

109. Mannose-6-phosphate transport via phosphate antiport
   D-Mannose 6-phosphate [extracellular space] + 2 hydrogenphosphate [cytosol] -> D-Mannose 6-phosphate [cytosol] + 2 hydrogenphosphate [extracellular space]
   Genes: DH41_RS08155

110. mannose transport via ABC transporter
   ATP [cytosol] + Water [cytosol] + D-Mannose [extracellular space] -> ADP [cytosol] + proton [cytosol] + D-Mannose [cytosol] + hydrogenphosphate [cytosol]

111. D-mannose transport via PEP:Pyr PTS
   D-Mannose [extracellular space] + Phosphoenolpyruvate [cytosol] -> D-Mannose 6-phosphate [cytosol] + Pyruvate [cytosol]
   Genes: DH41_RS06800 and DH41_RS06800 and DH41_RS12005 and unknown gene and DH41_RS06800

112. L-methionyl-L-alanine transport via ABC system
   ATP [cytosol] + Water [cytosol] + L-methionyl-L-alanine [extracellular space] -> ADP [cytosol] + proton [cytosol] + L-methionyl-L-alanine [cytosol] + hydrogenphosphate [cytosol]
   Genes: (DH41_RS11555 or DH41_RS11575) or (DH41_RS11545 or DH41_RS11585) or (DH41_RS11550 or DH41_RS11570) or DH41_RS05955 or (DH41_RS11560 or DH41_RS11565 or DH41_RS08230)

113. D-methionine transport via ABC system
   ATP [cytosol] + Water [cytosol] + D-Methionine [extracellular space] -> ADP [cytosol] + proton [cytosol] + D-Methionine [cytosol] + hydrogenphosphate [cytosol]
   Genes: (DH41_RS10760 or DH41_RS09210) and unknown gene and (DH41_RS09205 or DH41_RS10755)

114. L-methionine S-oxide transport via ABC system
   ATP [cytosol] + Water [cytosol] + L-Methionine Sulfoxide [extracellular space] -> ADP [cytosol] + proton [cytosol] + L-Methionine Sulfoxide [cytosol] + hydrogenphosphate [cytosol]
   Genes: (DH41_RS09210 or DH41_RS10760) and unknown gene and (DH41_RS10755 or DH41_RS09205)

115. L-methionine R-oxide transport via ABC system
   ATP [cytosol] + Water [cytosol] + L-methionine-R-sulfoxide [extracellular space] -> ADP [cytosol] + proton [cytosol] + L-methionine-R-sulfoxide [cytosol] + hydrogenphosphate [cytosol]
   Genes: (DH41_RS09210 or DH41_RS10760) and unknown gene and (DH41_RS09205 or DH41_RS10755)

116. L-methionine transport via ABC system
   ATP [cytosol] + Water [cytosol] + L-methionine [extracellular space] -> ADP [cytosol] + proton [cytosol] + L-methionine [cytosol] + hydrogenphosphate [cytosol]
   Genes: 931434.3.1278_23.peg or 931434.3.510_28.peg or 931434.3.512_26.peg or 931434.3.964_23.peg

117. L-methionine reversible transport via proton symport
   proton [extracellular space] + L-methionine [extracellular space] <-> proton [cytosol] + L-methionine [cytosol]
   Genes: 931434.3.157.peg

118. Menaquinone Secretion/ Uptake (Menaquinone 8)
   Menaquinone 8 [cytosol] <-> Menaquinone 8 [extracellular space]

119. mannitol transport via PEP:Pyr PTS
   D-Mannitol [extracellular space] + Phosphoenolpyruvate [cytosol] -> D-Mannitol 1-phosphate [cytosol] + Pyruvate [cytosol]
   Genes: DH41_RS17480 and DH41_RS17470 and DH41_RS12005 and unknown gene and DH41_RS17470

120. manganese transport via ABC system, EC 3.6.3.35
   ATP [cytosol] + Water [cytosol] + Mn2+ [extracellular space] -> ADP [cytosol] + proton [cytosol] + Mn2+ [cytosol] + hydrogenphosphate [cytosol]
   Genes: unknown gene and DH41_RS09875 and DH41_RS09865 and DH41_RS09870

121. manganese transport in via proton symport
   proton [extracellular space] + Mn2+ [extracellular space] -> proton [cytosol] + Mn2+ [cytosol]
   Genes: DH41_RS12110

122. Menaquinone 7 secretion
   Menaquinone 7 [cytosol] -> Menaquinone 7 [extracellular space]

123. Nicotinic acid transport by proton symport reversible
   proton [cytosol] + Nicotinate [cytosol] <-> proton [extracellular space] + Nicotinate [extracellular space]

124. sodium transport out via proton antiport
   proton [extracellular space] + Sodium [cytosol] -> proton [cytosol] + Sodium [extracellular space]
   Genes: (DH41_RS11655 or DH41_RS05820 or DH41_RS09855) or ((DH41_RS05820 or DH41_RS11655 or DH41_RS09855) and DH41_RS05140)

125. Nicotinamide transport by proton symport reversible
   proton [cytosol] + Nicotinamide [cytosol] <-> proton [extracellular space] + Nicotinamide [extracellular space]

126. Transport of Ammonium ion, EC 3.2.1.18
   Ammonium [extracellular space] <-> Ammonium [cytosol]

127. nickel transport via ABC system, EC 3.6.3.24
   ATP [cytosol] + Water [cytosol] + nickel [extracellular space] -> ADP [cytosol] + proton [cytosol] + nickel [cytosol] + hydrogenphosphate [cytosol]
   Genes: DH41_RS07075

128. nitrate transport in via proton symport
   proton [extracellular space] + Nitrate [extracellular space] -> proton [cytosol] + Nitrate [cytosol]
   Genes: DH41_RS05570

129. nitrate transport in via nitrite antiport
   Nitrite [cytosol] + Nitrate [extracellular space] -> Nitrite [extracellular space] + Nitrate [cytosol]
   Genes: 931434.3.219_9.peg

130. O2 transport in via diffusion
   O2 [extracellular space] -> O2 [cytosol]

131. Lead (Pb+2) ABC transporter
   ATP [cytosol] + Water [cytosol] + Lead [cytosol] -> ADP [cytosol] + proton [cytosol] + Lead [extracellular space] + hydrogenphosphate [cytosol]
   Genes: DH41_RS06385

132. pimelate transport via diffusion, reversible
   Pimelate [extracellular space] <-> Pimelate [cytosol]

133. phosphate transport via ABC system, EC 3.6.3.27
   ATP [cytosol] + Water [cytosol] + hydrogenphosphate [extracellular space] -> ADP [cytosol] + proton [cytosol] + 2 hydrogenphosphate [cytosol]
   Genes: DH41_RS13555 and DH41_RS13545 and DH41_RS13550 and DH41_RS13540

134. PIt6b irreversible
   proton [extracellular space] + hydrogenphosphate [extracellular space] -> proton [cytosol] + hydrogenphosphate [cytosol]
   Genes: DH41_RS10020

135. PIt7ir
   3 Sodium [extracellular space] + hydrogenphosphate [extracellular space] -> 3 Sodium [cytosol] + hydrogenphosphate [cytosol]
   Genes: DH41_RS07600

136. Pantothenate sodium symporter
   Sodium [extracellular space] + (R)-Pantothenate [extracellular space] -> Sodium [cytosol] + (R)-Pantothenate [cytosol]
   Genes: 931434.3.2471_1.peg

137. Diphosphate export via proton symport
   proton [cytosol] + Diphosphate [cytosol] -> proton [extracellular space] + Diphosphate [extracellular space]
   Genes: DH41_RS10020

138. Transport of Proline via Pat4
   L-proline [extracellular space] <-> L-proline [cytosol]
   Genes: DH41_RS09590

139. L proline transport in via proton symport
   proton [extracellular space] + L-proline [extracellular space] -> proton [cytosol] + L-proline [cytosol]
   Genes: DH41_RS09590

140. Na+/Proline-L Symporter
   Sodium [extracellular space] + L-proline [extracellular space] -> Sodium [cytosol] + L-proline [cytosol]
   Genes: DH41_RS16745

141. Putrescine-ABC transport, EC 3.6.3.31
   ATP [cytosol] + Water [cytosol] + Putrescine [extracellular space] -> ADP [cytosol] + proton [cytosol] + hydrogenphosphate [cytosol] + Putrescine [cytosol]
   Genes: DH41_RS12085 and unknown gene and DH41_RS12095 and DH41_RS12080 and unknown gene and DH41_RS12090 and unknown gene

142. riboflavin transport in via proton symport reversible
   proton [extracellular space] + Riboflavin [extracellular space] <-> proton [cytosol] + Riboflavin [cytosol]
   Genes: DH41_RS14020

143. salicin transport via PEP:Pyr PTS
   Phosphoenolpyruvate [cytosol] + Salicin [extracellular space] -> Pyruvate [cytosol] + Salicin 6-phosphate [cytosol]
   Genes: unknown gene and DH41_RS12005 and unknown genes

144. D sorbitol transport via PEPPyr PTS
   Phosphoenolpyruvate [cytosol] + D-glucitol [extracellular space] -> Pyruvate [cytosol] + D-Sorbitol 6-phosphate [cytosol]
   Genes: unknown genes and DH41_RS12005 and unknown gene

145. L-serine reversible transport via proton symport
   proton [extracellular space] + L-serine [extracellular space] <-> proton [cytosol] + L-serine [cytosol]
   Genes: DH41_RS05815 or DH41_RS15360

146. Siroheme transport via ABC system
   ATP [cytosol] + Water [cytosol] + Siroheme [extracellular space] -> ADP [cytosol] + proton [cytosol] + hydrogenphosphate [cytosol] + Siroheme [cytosol]

147. sulfate transport in via proton symport
   proton [extracellular space] + sulfate [extracellular space] <-> proton [cytosol] + sulfate [cytosol]

148. spermidine transport via ABC system, EC 3.6.3.31
   ATP [cytosol] + Water [cytosol] + Spermidine [extracellular space] -> ADP [cytosol] + proton [cytosol] + hydrogenphosphate [cytosol] + Spermidine [cytosol]
   Genes: unknown gene and DH41_RS12090 and unknown gene and DH41_RS12080 and unknown gene and DH41_RS12085 and DH41_RS12095

149. succinate transport via proton symport
   proton [extracellular space] + Succinate [extracellular space] <-> proton [cytosol] + Succinate [cytosol]

150. sucrose transport via PEP:Pyr PTS, EC 2.7.1.69
   Phosphoenolpyruvate [cytosol] + Sucrose [extracellular space] -> Pyruvate [cytosol] + Sucrose 6-phosphate [cytosol]
   Genes: DH41_RS05525 and unknown gene and DH41_RS12005 and DH41_RS05525

151. Thymidine Transport in via Proton Symport Reversible
   proton [extracellular space] + Thymidine [extracellular space] <-> proton [cytosol] + Thymidine [cytosol]
   Genes: DH41_RS09330

152. Thymidine Transport in via Sodium Symport
   Sodium [extracellular space] + Thymidine [extracellular space] -> Sodium [cytosol] + Thymidine [cytosol]
   Genes: DH41_RS08605

153. thiamine transport via ABC system
   ATP [cytosol] + Water [cytosol] + Thiamin [extracellular space] -> ADP [cytosol] + proton [cytosol] + hydrogenphosphate [cytosol] + Thiamin [cytosol]

154. Thiamine Transprot (Passive - Red Blood Cell)
   Thiamin [extracellular space] <-> Thiamin [cytosol]

155. Trimethylamine N-oxide transport via proton symport, reversible
   proton [extracellular space] + Trimethylamine N-oxide [extracellular space] <-> proton [cytosol] + Trimethylamine N-oxide [cytosol]

156. Trimethylamine transport via proton symport, reversible
   proton [extracellular space] + trimethylamine [extracellular space] <-> proton [cytosol] + trimethylamine [cytosol]

157. trehalose transport via PEP:Pyr PTS, EC 2.7.1.69
   Phosphoenolpyruvate [cytosol] + Trehalose [extracellular space] -> Pyruvate [cytosol] + alpha,alpha-Trehalose 6-phosphate [cytosol]
   Genes: DH41_RS09265 and DH41_RS09265 and DH41_RS12005 and unknown gene

158. uracil transport in via proton symport
   proton [extracellular space] + uracil [extracellular space] -> proton [cytosol] + uracil [cytosol]
   Genes: DH41_RS12620

159. Urea Transport via Facilitate Diffusion
   Urea [extracellular space] <-> Urea [cytosol]
   Genes: DH41_RS05075

160. Uridine Transport in via Proton Symport Reversible
   proton [extracellular space] + Uridine [extracellular space] <-> proton [cytosol] + Uridine [cytosol]
   Genes: DH41_RS09330

161. Uridine Transport in via Sodium Symport
   Sodium [extracellular space] + Uridine [extracellular space] -> Sodium [cytosol] + Uridine [cytosol]
   Genes: DH41_RS08605

162. L-valine reversible transport via proton symport
   proton [extracellular space] + L-valine [extracellular space] <-> proton [cytosol] + L-valine [cytosol]
   Genes: DH41_RS07990 or DH41_RS08570 or DH41_RS13645

163. xanthine transport in via proton symport
   proton [extracellular space] + Xanthine [extracellular space] -> proton [cytosol] + Xanthine [cytosol]
   Genes: 931434.3.917.peg

164. zinc transport via ABC system, EC 3.6.3.5
   ATP [cytosol] + Water [cytosol] + Zinc [extracellular space] -> ADP [cytosol] + proton [cytosol] + hydrogenphosphate [cytosol] + Zinc [cytosol]
   Genes: DH41_RS14670 and unknown gene and DH41_RS14665

165. Major Facilitator (Mfs) Tcdb:2.A.18.6.3
   L-glutamate [extracellular space] + Sodium [extracellular space] -> L-glutamate [cytosol] + Sodium [cytosol]
   Genes: DH41_RS05355

166. Free Diffusion
   formaldehyde [extracellular space] <-> formaldehyde [cytosol]

167. Major Facilitator(MFS) TCDB:2.A.1.14.6
   Chloride [extracellular space] <-> Chloride [cytosol]

168. Adenosylcobalamin transport via ABC system
   Adenosylcobalamin [extracellular space] + ATP [cytosol] + Water [cytosol] -> Adenosylcobalamin [cytosol] + ADP [cytosol] + proton [cytosol] + hydrogenphosphate [cytosol]
   Genes: 931434.3.1075_55.peg or 931434.3.12_55.peg

169. Release of B12 by SIMPle Diffusion
   Adenosylcobalamin [cytosol] -> Adenosylcobalamin [extracellular space]

170. Cob(1)alamin transport via ABC system, EC 3.6.3.33
   ATP [cytosol] + Cob(I)alamin [extracellular space] + Water [cytosol] -> ADP [cytosol] + Cob(I)alamin [cytosol] + proton [cytosol] + hydrogenphosphate [cytosol]

171. Cobalamin secretion
   Cob(I)alamin [cytosol] -> Cob(I)alamin [extracellular space]

172. Copper transport via ABC system, EC 3.6.3.4
   ATP [cytosol] + Cu2+ [extracellular space] + Water [cytosol] -> ADP [cytosol] + Cu2+ [cytosol] + proton [cytosol] + hydrogenphosphate [cytosol]
   Genes: DH41_RS06385

173. Copper export via ATPase, EC 3.6.3, 3.6.3.4
   ATP [cytosol] + Cu2+ [cytosol] + Water [cytosol] -> ADP [cytosol] + Cu2+ [extracellular space] + proton [cytosol] + hydrogenphosphate [cytosol]
   Genes: DH41_RS06385

174. H+/K+ Gastric/Non-Gastric P-ATPase And ABC ATPase, EC 3.6.3.10, 3.6.3.12
   ATP [cytosol] + Water [cytosol] + potassium [extracellular space] -> ADP [cytosol] + proton [extracellular space] + potassium [cytosol] + hydrogenphosphate [cytosol]
   Genes: (DH41_RS07470 or DH41_RS17635) or (DH41_RS17640 or DH41_RS07465) or (DH41_RS17630 or DH41_RS07475)

175. potassium transport via uniport reversible (facilitated diffusion)
   potassium [extracellular space] <-> potassium [cytosol]

176. potassium proton antiporter irreversible
   proton [extracellular space] + potassium [cytosol] -> proton [cytosol] + potassium [extracellular space]
   Genes: DH41_RS12025

177. ammonium transport out via K+ antiport
   potassium [cytosol] + Ammonium [extracellular space] -> potassium [extracellular space] + Ammonium [cytosol]
   Genes: DH41_RS17025

178. magnesium transport via ABC system, EC 3.6.3.2
   ATP [cytosol] + Water [cytosol] + magnesium [extracellular space] -> ADP [cytosol] + proton [cytosol] + magnesium [cytosol] + hydrogenphosphate [cytosol]

179. magnesium transport in/out via permease (no H+)
   magnesium [cytosol] <-> magnesium [extracellular space]
   Genes: DH41_RS05520 or DH41_RS05365

180. D-ribose transport out via ABC system
   ATP [cytosol] + Water [cytosol] + D-ribose [cytosol] -> ADP [cytosol] + proton [cytosol] + hydrogenphosphate [cytosol] + D-ribose [extracellular space]
   Genes: unknown gene and DH41_RS08390 and unknown genes

181. D-ribose transport via ABC system, EC 3.6.3.17
   ATP [cytosol] + Water [cytosol] + D-ribose [extracellular space] -> ADP [cytosol] + proton [cytosol] + hydrogenphosphate [cytosol] + D-ribose [cytosol]
   Genes: (DH41_RS08390 and unknown genes or DH41_RS08395